KBase model GCF_000183135.1: Porphyrin and chlorophyll metabolism
Organism: Paludibacter propionicigenes WB4
34 reactions and 26 genes.
The model file names no subsystems; reactions are grouped by the subsystem or pathway that their identifiers have in BiGG, VMH, KEGG or MetaCyc, so a group may be only a fragment of its pathway.

1. Uroporphyrinogen I carboxy-lyase (rxn03384_c0), EC 4.1.1.37
   4 H+ + UroporphyrinogenI <-> 4 CO2 + CoproporphyrinogenI  (cytosol)
   Genes: PALPR_RS12885

2. S-Adenosyl-L-methionine:precorrin-4 C20-methyltransferase (rxn02775_c0), EC 2.1.1.130
   S-Adenosyl-L-methionine + Precorrin 2 <-> S-Adenosyl-homocysteine + H+ + Precorrin 3A  (cytosol)
   Genes: PALPR_RS12830

3. cobalt-precorrin-4 methyltransferase (rxn04048_c0), EC 2.1.1.133
   S-Adenosyl-L-methionine + Cobalt-precorrin 4 <-> S-Adenosyl-homocysteine + H+ + Cobalt-precorrin 5  (cytosol)
   Genes: PALPR_RS12835

4. S-adenosyl-L-methionine:precorrin-4 C11 methyltransferase (rxn03514_c0), EC 2.1.1.133
   S-Adenosyl-L-methionine + Precorrin 4 <-> S-Adenosyl-homocysteine + H+ + Precorrin 5  (cytosol)
   Genes: PALPR_RS12835

5. S-Adenosyl-L-methionine:precorrin-3B C17-methyltransferase (rxn03513_c0), EC 2.1.1.131
   S-Adenosyl-L-methionine + Precorrin 3B <-> S-Adenosyl-homocysteine + 2 H+ + Precorrin 4  (cytosol)
   Genes: PALPR_RS12845

6. precorrin-3B C17-methyltransferase (rxn04047_c0), EC 2.1.1.131
   S-Adenosyl-L-methionine + Cobalt-precorrin 3 <-> S-Adenosyl-homocysteine + Cobalt-precorrin 4  (cytosol)
   Genes: PALPR_RS12845

7. ATP:cob(I)yrinic acid-a,c-diamide Cobeta-adenosyltransferase (rxn03535_c0), EC 2.5.1.17
   ATP + H+ + Cob(I)yrinate diamide <-> Triphosphate + Adenosyl cobyrinate diamide  (cytosol)
   Genes: PALPR_RS03895 and PALPR_RS12855

8. ATP:cobinamide Cobeta-adenosyltransferase (rxn05029_c0), EC 2.5.1.17
   ATP + H+ + Cobinamide <-> Triphosphate + Adenosyl cobinamide  (cytosol)
   Genes: PALPR_RS03895 and PALPR_RS12855

9. Adenosyl cobinamide kinase (rxn03536_c0), EC 2.7.1.156
   ATP + Adenosyl cobinamide <-> ADP + H+ + Adenosyl cobinamide phosphate  (cytosol)
   Genes: PALPR_RS03920

10. adenosylcobyric acid:(R)-1-aminopropan-2-yl phosphate ligase (rxn04384_c0), EC 6.3.1.10
   ATP + (R)-1-Aminopropan-2-yl phosphate + Adenosylcobyric acid <-> ADP + Phosphate + H+ + Adenosyl cobinamide phosphate  (cytosol)
   Genes: PALPR_RS03910

11. Adenosyl cobinamide phosphate guanyltransferase (rxn03537_c0), EC 2.7.7.62
   GTP + Adenosyl cobinamide phosphate <-> PPi + H+ + Adenosylcobinamide-GDP  (cytosol)
   Genes: PALPR_RS03920

12. Adenosylcobalamin 5'-phosphate synthase (rxn03538_c0), EC 2.7.8.26
   alpha-Ribazole + Adenosylcobinamide-GDP <-> H+ + GMP + Calomide  (cytosol)
   Genes: PALPR_RS03930

13. rxn04413 (rxn04413_c0), EC 2.7.1.156
   GTP + Adenosyl cobinamide <-> GDP + H+ + Adenosyl cobinamide phosphate  (cytosol)
   Genes: PALPR_RS03920

14. adenosylcobyric acid:(R)-1-aminopropan-2-ol ligase (ADP-forming) (rxn05054_c0), EC 6.3.1.10
   ATP + 1-Aminopropan-2-ol + Adenosylcobyric acid <-> ADP + Phosphate + H+ + Adenosyl cobinamide  (cytosol)
   Genes: PALPR_RS03910

15. adenosylcobyric acid synthase (glutamine-hydrolysing) (rxn03540_c0), EC 6.3.5.10
   4 H2O + 4 ATP + 4 L-Glutamine + Adenosyl cobyrinate diamide <-> 4 ADP + 4 Phosphate + 4 L-Glutamate + 4 H+ + Adenosylcobyric acid  (cytosol)
   Genes: PALPR_RS03900

16. L-Glutamate:tRNA(Glu) ligase (AMP-forming) (rxn06937_c0), EC 6.1.1.17, 6.1.1.24
   ATP + L-Glutamate + tRNA-Glu -> PPi + AMP + H+ + L-Glutamyl-tRNA-Glu  (cytosol)
   Genes: PALPR_RS06625

17. L-glutamate-semialdehyde: NADP+ oxidoreductase(L-glutamyl-tRNA(Glu)-forming) (rxn06591_c0), EC 1.2.1.70
   NADPH + H+ + L-Glutamyl-tRNA-Glu <-> NADP + L-Glutamate1-semialdehyde + tRNA-Glu  (cytosol)
   Genes: PALPR_RS12910

18. (S)-4-Amino-5-oxopentanoate 4,5-aminomutase (rxn01629_c0), EC 5.4.3.8
   5-Aminolevulinate <-> L-Glutamate1-semialdehyde  (cytosol)
   Genes: PALPR_RS12890

19. 5-aminolevulinate hydro-lyase (adding 5-aminolevulinate and cyclizing; porphobilinogen-forming) (rxn00029_c0), EC 4.2.1.24
   2 5-Aminolevulinate -> 2 H2O + H+ + Porphobilinogen  (cytosol)
   Genes: PALPR_RS12895

20. porphobilinogen:(4-[2-carboxyethyl]-3-[carboxymethyl]pyrrol-2-yl)methyltransferase (hydrolysing) (rxn00060_c0), EC 2.5.1.61, 4.3.1.8
   H2O + 4 Porphobilinogen -> 4 NH3 + Hydroxymethylbilane  (cytosol)
   Genes: PALPR_RS12905

21. Hydroxymethylbilane hydro-lyase(cyclizing) (rxn02264_c0), EC 4.2.1.75
   Hydroxymethylbilane <-> H2O + UroporphyrinogenIII  (cytosol)
   Genes: PALPR_RS12900

22. Uroporphyrinogen-III carboxy-lyase (rxn02288_c0), EC 4.1.1.37
   4 H+ + UroporphyrinogenIII <-> 4 CO2 + CoproporphyrinogenIII  (cytosol)
   Genes: PALPR_RS12885

23. coproporphyrinogen-III:S-adenosyl-L-methionine oxidoreductase(decarboxylating) (rxn04704_c0), EC 1.3.98.3, 1.3.99.22
   2 S-Adenosyl-L-methionine + CoproporphyrinogenIII <-> 2 CO2 + 2 L-Methionine + ProtoporphyrinogenIX + 2 5'-Deoxyadenosine  (cytosol)
   Genes: PALPR_RS12880

24. Protoporphyrinogen-IX:oxygen oxidoreductase (rxn02304_c0), EC 1.3.3.4
   3 O2 + 2 ProtoporphyrinogenIX <-> 6 H2O + 2 Protoporphyrin  (cytosol)
   Genes: PALPR_RS12870

25. protoheme ferro-lyase (protoporphyrin-forming) (rxn00224_c0), EC 4.99.1.1
   Protoporphyrin + Fe2+ <-> Heme + 2 H+  (cytosol)
   Genes: PALPR_RS12875

26. protoheme IX farnesyltransferase (rxn08707_c0), EC 2.5.1.-
   H2O + Heme + Farnesyldiphosphate <-> PPi + H+ + hemeO  (cytosol)
   Genes: PALPR_RS14610

27. Coproporphyrinogen:oxygen oxidoreductase(decarboxylating) (rxn02303_c0), EC 1.3.3.3
   O2 + 2 H+ + CoproporphyrinogenIII -> 2 H2O + 2 CO2 + ProtoporphyrinogenIX  (cytosol)

28. L-threonine-O-3-phosphate carboxy-lyase (rxn04385_c0), EC 4.1.1.81
   H+ + L-Threonine phosphate -> CO2 + (R)-1-Aminopropan-2-yl phosphate  (cytosol)
   Genes: PALPR_RS03905

29. precorrin-8X methylmutase (rxn04052_c0), EC 5.4.1.2, 5.4.99.60
   2 H+ + Cobalt-precorrin 8 <-> Cobyrinate  (cytosol)
   Genes: PALPR_RS12810

30. Nicotinate-nucleotide:dimethylbenzimidazole phospho-D-ribosyltransferase (rxn02897_c0), EC 2.4.2.21
   Nicotinate ribonucleotide + Dimethylbenzimidazole <-> H+ + Niacin + alpha-Ribazole 5'-phosphate  (cytosol)
   Genes: PALPR_RS03925

31. alpha-ribazole 5-phosphate phosphatase (rxn03150_c0), EC 3.1.3.73
   H2O + alpha-Ribazole 5'-phosphate -> Phosphate + alpha-Ribazole  (cytosol)
   Genes: PALPR_RS03935

32. S-Adenosyl-L-methionine:uroporphyrin-III C-methyltransferase (rxn02056_c0), EC 4.99.1.4
   2 H+ + Siroheme <-> Sirohydrochlorin + Fe2+  (cytosol)
   Genes: PALPR_RS12780 and PALPR_RS12735

33. Precorrin 8X 11,12-methylmutase (rxn03512_c0), EC 5.4.1.2, 5.4.99.61
   3 H+ + Precorrin 8 <-> Hydrogenobyrinate  (cytosol)
   Genes: PALPR_RS12810

34. S-Adenosyl-L-methionine:uroporphyrin-III C-methyltransferase (rxn02774_c0), EC 1.3.1.76
   NAD + Precorrin 2 -> NADH + 2 H+ + Sirohydrochlorin  (cytosol)

Genes: PALPR_RS12885, PALPR_RS12835, PALPR_RS03910, PALPR_RS12830, PALPR_RS12905, PALPR_RS12900, PALPR_RS03895, PALPR_RS12855, PALPR_RS06625, PALPR_RS12895, PALPR_RS03905, PALPR_RS03920, PALPR_RS12890, PALPR_RS03900, PALPR_RS12810, PALPR_RS12880, PALPR_RS14610, PALPR_RS03935, PALPR_RS03930, PALPR_RS12870, PALPR_RS12845, PALPR_RS03925, PALPR_RS12780, PALPR_RS12735, PALPR_RS12910, PALPR_RS12875